The Consensus Genome-Scale Metabolic Model of Yeast (hongzhonglu/digital_cell_course): Porphyrin and chlorophyll metabolism
Organism: Saccharomyces cerevisiae S288C
13 reactions and 21 genes.

1. 5-aminolevulinate synthase (r_0081), EC 2.3.1.37
   H+ + L-glycine + succinyl-CoA → 5-aminolevulinate + CO2 + CoA  (mitochondrion)
   Genes: HEM1

2. porphobilinogen synthase (r_0935), EC 4.2.1.24
   2 5-aminolevulinate → H+ + 2 H2O + porphobilinogen  (cytoplasm)
   Genes: HEM2

3. hydroxymethylbilane synthase (r_0557), EC 2.5.1.61
   H2O + 4 porphobilinogen → 4 ammonium + preuroporphyrinogen  (cytoplasm)
   Genes: HEM3

4. uroporphyrinogen-III synthase (r_1083), EC 4.2.1.75
   preuroporphyrinogen → H2O + uroporphyrinogen III  (cytoplasm)
   Genes: HEM4

5. uroporphyrinogen decarboxylase (uroporphyrinogen III) (r_1081), EC 4.1.1.37
   4 H+ + uroporphyrinogen III → 4 CO2 + coproporphyrinogen III  (cytoplasm)
   Genes: HEM12

6. coproporphyrinogen oxidase (O2 required) (r_0304), EC 1.3.3.3
   coproporphyrinogen III + 2 H+ + oxygen → 2 CO2 + 2 H2O + protoporphyrinogen  (cytoplasm)
   Genes: HEM13

7. protoporphyrinogen oxidase (r_0942), EC 1.3.3.4
   3 oxygen + 2 protoporphyrinogen → 6 H2O + 2 protoporphyrin  (mitochondrion)
   Genes: HEM14

8. ferrochelatase (r_0436), EC 4.99.1.1
   iron(2+) + protoporphyrin → ferroheme b + 2 H+  (mitochondrion)
   Genes: HEM15

9. Heme O synthase (r_0531), EC 2.5.1.-
   farnesyl diphosphate + ferroheme b + H2O → diphosphate + heme o  (mitochondrion)
   Genes: COX10
   Evidence: PMID 11788607

10. heme O monooxygenase (r_0530), EC 1.18.1.6
   heme o + NADH + oxygen → H2O + heme a + NAD  (mitochondrion)
   Genes: COX15 or (ARH1 and YAH1)
   Evidence: PMID 11788607

11. Fe(II):oxygen oxidoreductase; Fe2+:oxygen oxidoreductase (r_4217), EC 1.16.3.1
   4 H+ + 4 iron(2+) + oxygen ⇌ 2 H2O + 4 iron(3+)  (mitochondrion)
   Genes: YFH1
   Note: added after new annotation (PR #142)

12. Fe(II):NADP+ oxidoreductase (r_4275), EC 1.16.1.7
   NADPH [cytoplasm] + 2 iron(3+) [extracellular] ⇌ H+ [cytoplasm] + 2 iron(2+) [cytoplasm] + NADP(+) [cytoplasm]
   Genes: FRE8 or FRE2 or FRE1 or FRE4 or FRE7 or FRE3 or FRE5
   Note: added after new annotation (PR #142)

13. Fe(II):NADP+ oxidoreductase (r_4276), EC 1.16.1.7
   NADPH [cytoplasm] + 2 iron(3+) [vacuole] ⇌ H+ [cytoplasm] + 2 iron(2+) [cytoplasm] + NADP(+) [cytoplasm]
   Genes: FRE6
   Note: added after new annotation (PR #142)

Genes: HEM1, HEM13, HEM15, COX15, ARH1, YAH1, COX10, HEM3, HEM2, HEM14, HEM12, HEM4, YFH1, FRE8, FRE2, FRE1, FRE4, FRE7, FRE3, FRE5, FRE6